Pathway: Fatty acid biosynthesis - Paenibacillus sp. SN-8-1
KEGG pathway pasn00061
Organism: Paenibacillus sp. SN-8-1 (Prokaryotes > Bacteria > Bacilli > Caryophanales)
Derived from the reference map by orthology, which does not show that the pathway is active here.
Only part of this genome's gene assignments is listed here.
Class: Metabolism > Lipid metabolism

Reactions:
Acetyl-[acyl-carrier protein] + Malonyl-[acyl-carrier protein] => Acetoacetyl-[acp]. Acetyl-[acyl-carrier protein] + Malonyl-[acyl-carrier protein] <=> Acetoacetyl-[acp] + CO2 + Acyl-carrier protein (R04355, EC 2.3.1.179). Catalysed by 3-oxoacyl-[acyl-carrier-protein] synthase II: fabF (ACRRNK_14515).
Butyryl-[acp] + Malonyl-[acyl-carrier protein] => 3-Oxohexanoyl-[acp]. Butyryl-[acp] + Malonyl-[acyl-carrier protein] <=> 3-Oxohexanoyl-[acp] + CO2 + Acyl-carrier protein (R04952, EC 2.3.1.179). Catalysed by 3-oxoacyl-[acyl-carrier-protein] synthase II: fabF.
Hexanoyl-[acp] + Malonyl-[acyl-carrier protein] => 3-Oxooctanoyl-[acp]. Hexanoyl-[acp] + Malonyl-[acyl-carrier protein] <=> 3-Oxooctanoyl-[acp] + CO2 + Acyl-carrier protein (R04957, EC 2.3.1.179). Catalysed by 3-oxoacyl-[acyl-carrier-protein] synthase II: fabF.
Octanoyl-[acp] + Malonyl-[acyl-carrier protein] => 3-Oxodecanoyl-[acp]. Octanoyl-[acp] + Malonyl-[acyl-carrier protein] <=> 3-Oxodecanoyl-[acp] + CO2 + Acyl-carrier protein (R04960, EC 2.3.1.179). Catalysed by 3-oxoacyl-[acyl-carrier-protein] synthase II: fabF.
Decanoyl-[acp] + Malonyl-[acyl-carrier protein] => 3-Oxododecanoyl-[acp]. Decanoyl-[acp] + Malonyl-[acyl-carrier protein] <=> 3-Oxododecanoyl-[acp] + CO2 + Acyl-carrier protein (R04963, EC 2.3.1.179). Catalysed by 3-oxoacyl-[acyl-carrier-protein] synthase II: fabF.
Dodecanoyl-[acyl-carrier protein] + Malonyl-[acyl-carrier protein] => 3-Oxotetradecanoyl-[acp]. Dodecanoyl-[acyl-carrier protein] + Malonyl-[acyl-carrier protein] <=> 3-Oxotetradecanoyl-[acp] + CO2 + Acyl-carrier protein (R04726, EC 2.3.1.179). Catalysed by 3-oxoacyl-[acyl-carrier-protein] synthase II: fabF.
Tetradecanoyl-[acp] + Malonyl-[acyl-carrier protein] => 3-Oxohexadecanoyl-[acp]. Tetradecanoyl-[acp] + Malonyl-[acyl-carrier protein] <=> 3-Oxohexadecanoyl-[acp] + CO2 + Acyl-carrier protein (R04968, EC 2.3.1.179). Catalysed by 3-oxoacyl-[acyl-carrier-protein] synthase II: fabF.
Acetyl-CoA <=> Malonyl-CoA. ATP + Acetyl-CoA + HCO3- <=> ADP + Orthophosphate + Malonyl-CoA (R00742, EC 6.4.1.2). Catalysed by acetyl-CoA carboxylase, biotin carboxylase subunit: accC (ACRRNK_08750).
Acyl-[acyl-carrier protein] + Malonyl-[acyl-carrier protein] => 3-Oxoacyl-[acyl-carrier protein]. Acyl-[acyl-carrier protein] + Malonyl-[acyl-carrier protein] <=> 3-Oxoacyl-[acyl-carrier protein] + CO2 + Acyl-carrier protein (R02768, EC 2.3.1.179). Catalysed by 3-oxoacyl-[acyl-carrier-protein] synthase II: fabF.
Hexadecanoyl-[acp] + Malonyl-[acyl-carrier protein] => 3-Oxostearoyl-[acp]. Hexadecanoyl-[acp] + Malonyl-[acyl-carrier protein] <=> 3-Oxostearoyl-[acp] + Acyl-carrier protein + CO2 (R07762, EC 2.3.1.179). Catalysed by 3-oxoacyl-[acyl-carrier-protein] synthase II: fabF.
